Pathway: Phenylalanine metabolism - Cupriavidus sp. KK10
KEGG pathway cuk00360
Organism: Cupriavidus sp. KK10 (Prokaryotes > Bacteria > Betaproteobacteria > Cupriavidus)
Projected from a reference pathway through KEGG orthologs, so not all of it need apply to this organism.
Class: Metabolism > Amino acid metabolism

Trans-cinnamate degradation, trans-cinnamate => acetyl-CoA (module M00545, partly present)
1) trans-Cinnamate => cis-3-(3-Carboxyethenyl)-3,5-cyclohexadiene-1,2-diol. trans-Cinnamate + Oxygen + NADH + H+ <=> cis-3-(3-Carboxyethenyl)-3,5-cyclohexadiene-1,2-diol + NAD+ (R06783, EC 1.14.12.19). Catalysed by 3-phenylpropionate/trans-cinnamate dioxygenase ferredoxin reductase component: KB879_08280, KB879_08730; 3-phenylpropionate/trans-cinnamate dioxygenase ferredoxin component: KB879_08735, KB879_12785.
2) cis-3-(3-Carboxyethenyl)-3,5-cyclohexadiene-1,2-diol => trans-2,3-Dihydroxycinnamate. Reaction R06785. No gene is listed for this step.
3) From the substrate of step 1: trans-Cinnamate => trans-3-Hydroxycinnamate. Reaction R06781. No gene is listed for this step.
4) trans-3-Hydroxycinnamate => trans-2,3-Dihydroxycinnamate. trans-3-Hydroxycinnamate + Oxygen + NADH + H+ <=> trans-2,3-Dihydroxycinnamate + H2O + NAD+ (R06787, EC 1.14.13.127). Catalysed by 3-(3-hydroxy-phenyl)propionate hydroxylase: KB879_17680, KB879_12915, KB879_35455, KB879_31610.
5) trans-2,3-Dihydroxycinnamate => 2-Hydroxy-6-ketononatrienedioate. Reaction R06788. No gene is listed for this step.
6) 2-Hydroxy-6-ketononatrienedioate => 2-Hydroxy-2,4-pentadienoate. 2-Hydroxy-6-ketononatrienedioate + H2O <=> 2-Hydroxy-2,4-pentadienoate + Fumarate (R06789, EC 3.7.1.14). Catalysed by 2-hydroxy-6-oxonona-2,4-dienedioate hydrolase: KB879_31620.
7) 2-Hydroxy-2,4-pentadienoate => 4-Hydroxy-2-oxopentanoate. 2-Hydroxy-2,4-pentadienoate + H2O <=> 4-Hydroxy-2-oxopentanoate (R02601, EC 4.2.1.80). Catalysed by 2-keto-4-pentenoate hydratase: KB879_10635, KB879_33535.
8) 4-Hydroxy-2-oxopentanoate => Acetaldehyde. Acetaldehyde + Pyruvate <=> 4-Hydroxy-2-oxopentanoate (R00750, EC 4.1.3.39). Catalysed by 4-hydroxy 2-oxovalerate aldolase: dmpG (KB879_20210), dmpG (KB879_31595).
9) Acetaldehyde <=> Acetyl-CoA. Acetaldehyde + CoA + NAD+ <=> Acetyl-CoA + NADH + H+ (R00228, EC 1.2.1.10). Catalysed by acetaldehyde dehydrogenase: KB879_20205, KB879_31600.

Phenylacetate degradation, phenylaxetate => acetyl-CoA/succinyl-CoA (module M00878, partly present)
1) Phenylacetic acid => Phenylacetyl-CoA. ATP + Phenylacetic acid + CoA <=> AMP + Diphosphate + Phenylacetyl-CoA (R02539, EC 6.2.1.30). Catalysed by phenylacetate-CoA ligase: paaF (KB879_11680), paaF (KB879_28875).
2) Phenylacetyl-CoA => 2-(1,2-Epoxy-1,2-dihydrophenyl)acetyl-CoA. Phenylacetyl-CoA + Oxygen + NADPH + H+ <=> 2-(1,2-Epoxy-1,2-dihydrophenyl)acetyl-CoA + H2O + NADP+ (R09838, EC 1.14.13.149). Catalysed by ring-1,2-phenylacetyl-CoA epoxidase subunit PaaA: paaA (KB879_11710), paaA (KB879_29945); ring-1,2-phenylacetyl-CoA epoxidase subunit PaaB: paaB (KB879_11705), paaB (KB879_29950); ring-1,2-phenylacetyl-CoA epoxidase subunit PaaC: paaC (KB879_11700), paaC (KB879_29955); ring-1,2-phenylacetyl-CoA epoxidase subunit PaaD: paaJ (KB879_11695), paaJ (KB879_29960); ring-1,2-phenylacetyl-CoA epoxidase subunit PaaE: paaK (KB879_11690), paaK (KB879_29965).
3) 2-(1,2-Epoxy-1,2-dihydrophenyl)acetyl-CoA <=> 2-Oxepin-2(3H)-ylideneacetyl-CoA (R09837, EC 5.3.3.18). Catalysed by 2-(1,2-epoxy-1,2-dihydrophenyl)acetyl-CoA isomerase: KB879_28865, KB879_30310.
4) 2-Oxepin-2(3H)-ylideneacetyl-CoA => 3-Oxo-5,6-dehydrosuberyl-CoA semialdehyde. Reaction R09836. No gene is listed for this step.
5) 3-Oxo-5,6-dehydrosuberyl-CoA semialdehyde => 3-Oxo-5,6-dehydrosuberyl-CoA. Reaction R09820. No gene is listed for this step.
6) 3-Oxo-5,6-dehydrosuberyl-CoA => 5-Carboxy-2-pentenoyl-CoA. 3-Oxo-5,6-dehydrosuberyl-CoA + CoA <=> 5-Carboxy-2-pentenoyl-CoA + Acetyl-CoA (R09839, EC 2.3.1.223). Catalysed by 2-(1,2-epoxy-1,2-dihydrophenyl)acetyl-CoA isomerase: KB879_28865, KB879_30310.
7) 5-Carboxy-2-pentenoyl-CoA => (3S)-3-Hydroxyadipyl-CoA. 5-Carboxy-2-pentenoyl-CoA + H2O <=> (3S)-3-Hydroxyadipyl-CoA (R06942, EC 4.2.1.17). Catalysed by enoyl-CoA hydratase: KB879_28845, KB879_37310.
8) (3S)-3-Hydroxyadipyl-CoA => 3-Oxoadipyl-CoA. (3S)-3-Hydroxyadipyl-CoA + NAD+ <=> 3-Oxoadipyl-CoA + NADH + H+ (R06941, EC 1.1.1.157). Catalysed by 3-hydroxybutyryl-CoA dehydrogenase: KB879_01470, KB879_05480, KB879_13395.
9) 3-Oxoadipyl-CoA => Succinyl-CoA. Reaction R00829. No gene is listed for this step.

Further reactions
  2-Hydroxy-6-oxonona-2,4-diene-1,9-dioate => Succinate + 2-Hydroxy-2,4-pentadienoate. 2-Hydroxy-2,4-pentadienoate + Succinate <=> 2-Hydroxy-6-oxonona-2,4-diene-1,9-dioate + H2O (R02603, EC 3.7.1.14). Catalysed by 2-hydroxy-6-oxonona-2,4-dienedioate hydrolase: KB879_31620.
  3-(3-Hydroxyphenyl)propanoic acid => 3-(2,3-Dihydroxyphenyl)propanoate. 3-(3-Hydroxyphenyl)propanoic acid + Oxygen + NADH + H+ <=> 3-(2,3-Dihydroxyphenyl)propanoate + H2O + NAD+ (R06786, EC 1.14.13.127). Catalysed by 3-(3-hydroxy-phenyl)propionate hydroxylase: KB879_17680, KB879_12915, KB879_35455, KB879_31610.
  Phenylpropanoate => cis-3-(Carboxy-ethyl)-3,5-cyclo-hexadiene-1,2-diol. Phenylpropanoate + Oxygen + NADH + H+ <=> cis-3-(Carboxy-ethyl)-3,5-cyclo-hexadiene-1,2-diol + NAD+ (R06782, EC 1.14.12.19). Catalysed by 3-phenylpropionate/trans-cinnamate dioxygenase ferredoxin reductase component: KB879_08280, KB879_08730; 3-phenylpropionate/trans-cinnamate dioxygenase ferredoxin component: KB879_08735, KB879_12785.
  Phenylacetyl-CoA => Phenylacetic acid. Phenylacetyl-CoA + H2O <=> Phenylacetic acid + CoA (R09840, EC 3.1.2.-). Catalysed by acyl-CoA thioesterase: paaI (KB879_28870).
  Phenyllactate <=> Phenylpyruvate. Phenyllactate + NAD+ <=> Phenylpyruvate + NADH + H+ (R01370, EC 1.1.1.237). Catalysed by hydroxycarboxylate dehydrogenase B: KB879_09545.
  Phenylpyruvate <=> L-Phenylalanine. L-Phenylalanine + 2-Oxoglutarate <=> Phenylpyruvate + L-Glutamate (R00694, EC 2.6.1.57, 2.6.1.9). Catalysed by histidinol-phosphate aminotransferase: KB879_04250, KB879_29390; aromatic-amino-acid transaminase: KB879_05725, KB879_10180, KB879_35610.
  D-Phenylalanine => Phenylpyruvate. D-Phenylalanine + H2O + Quinone <=> Phenylpyruvate + Ammonia + Hydroquinone (R01374, EC 1.4.5.1). Catalysed by D-amino-acid dehydrogenase: KB879_20010, KB879_04125, KB879_04370, KB879_07730.
  Phenylpyruvate => 2-Hydroxyphenylacetate. Phenylpyruvate + Oxygen <=> 2-Hydroxyphenylacetate + CO2 (R01372, EC 1.13.11.27). Catalysed by 4-hydroxyphenylpyruvate dioxygenase: hppD (KB879_10190), KB879_14385.
  Phenylacetaldehyde <=> Phenylacetic acid. Phenylacetaldehyde + NAD+ + H2O <=> Phenylacetic acid + NADH + H+ (R02536, EC 1.2.1.39). Catalysed by phenylacetaldehyde dehydrogenase: KB879_14745.
  D-Phenylalanine <=> Phenylpyruvate. D-Phenylalanine + 2-Oxoglutarate <=> Phenylpyruvate + D-Glutamate (R01582, EC 2.6.1.21). Catalysed by D-alanine transaminase: KB879_24380.
  2-Phenylacetamide => Phenylacetic acid. 2-Phenylacetamide + H2O <=> Phenylacetic acid + Ammonia (R02540, EC 3.5.1.4). Catalysed by amidase: KB879_19600, KB879_07605, KB879_08490, KB879_10625, KB879_11435, KB879_14410, KB879_16745, KB879_29240, KB879_32215, KB879_34100, KB879_34305.
  L-Phenylalanine => 2-Phenylacetamide. L-Phenylalanine + Oxygen <=> 2-Phenylacetamide + CO2 (R00698, EC 1.11.1.21). Catalysed by catalase-peroxidase: katG (KB879_25785).
  Phenethylamine <=> Phenylacetaldehyde. Phenethylamine + Oxygen + H2O <=> Phenylacetaldehyde + Ammonia + Hydrogen peroxide (R02613, EC 1.4.3.4). Catalysed by monoamine oxidase: KB879_31960, KB879_32030.
  L-Phenylalanine => L-Tyrosine. Tetrahydrobiopterin + L-Phenylalanine + Oxygen <=> Dihydrobiopterin + L-Tyrosine + H2O (R01795, EC 1.14.16.1). Catalysed by phenylalanine-4-hydroxylase: KB879_30770.
  Phenyllactate <=> Phenylpyruvate. Phenyllactate + NADP+ <=> Phenylpyruvate + NADPH + H+ (R01371, EC 1.1.1.237). Catalysed by hydroxycarboxylate dehydrogenase B: KB879_09545.
